One subsystem of bin_7_unicycler (gzampieri/coco_paper), a genome-scale metabolic model of an organism or community that the file does not name: 9 reactions and 6 genes.
The model file names no subsystems; reactions are grouped by the subsystem or pathway that their identifiers have in BiGG, VMH, KEGG or MetaCyc, so a group may be only a fragment of its pathway.

1. Cystathionine b-lyase, EC 4.4.1.8
   L-Cystathionine + H2O -> L-Homocysteine + Ammonium + Pyruvate  (cytosol)
   Genes: bin_7_unicycler__2_132

2. Cystathionine beta synthase, EC 4.2.1.22
   L-Homocysteine + L-Serine -> L-Cystathionine + H2O  (cytosol)
   Genes: bin_7_unicycler__2_98

3. Cytosine 5 methyltransferase, EC 2.1.1.37
   S-Adenosyl-L-methionine + Cytosine <-> S-Adenosyl-L-homocysteine + H+ + 5-Methylcytosine  (cytosol)

4. Methionine adenosyltransferase, EC 2.5.1.6
   ATP + H2O + L-Methionine -> S-Adenosyl-L-methionine + Phosphate + Diphosphate  (cytosol)
   Genes: bin_7_unicycler__4_40

5. Methionine g lyase, EC 4.4.1.11
   H2O + L-Methionine -> 2-Oxobutanoate + Ammonium + Methanethiol  (cytosol)
   Genes: bin_7_unicycler__2_66

6. Methionine oxidation (spontaneous)
   Hydrogen peroxide + L-Methionine -> H2O + L-Methionine Sulfoxide  (cytosol)
   Genes: none (spontaneous)

7. L-methionine-S-oxide reductase, EC 1.8.4.14
   L-Methionine Sulfoxide + Reduced thioredoxin -> H2O + L-Methionine + Oxidized thioredoxin  (cytosol)
   Genes: bin_7_unicycler__1_91 or bin_7_unicycler__7_27

8. Methionine oxidation 2 (spontaneous)
   Hydrogen peroxide + L-Methionine -> H2O + L-methionine-R-sulfoxide  (cytosol)
   Genes: none (spontaneous)

9. L-methionine-R-sulfoxide reductase, EC 1.8.4.14
   L-methionine-R-sulfoxide + Reduced thioredoxin -> H2O + L-Methionine + Oxidized thioredoxin  (cytosol)
   Genes: bin_7_unicycler__1_91 or bin_7_unicycler__7_27

Genes: bin_7_unicycler__2_132, bin_7_unicycler__2_98, bin_7_unicycler__4_40, bin_7_unicycler__2_66, bin_7_unicycler__1_91, bin_7_unicycler__7_27

Subsystem: Methionine Metabolism